One subsystem of AGORA2 Blautia nov ERR2230110, a genome-scale metabolic model of Blautia nov ERR2230110, version 2.01: 10 reactions and 14 genes.

1. 3-deoxy-D-arabino-heptulosonate 7-phosphate synthetase, EC 4.1.2.15
   D-Erythrose 4-phosphate + H2O + Phosphoenolpyruvate => 2-Dehydro-3-deoxy-D-arabino-heptonate 7-phosphate + phosphate  (cytosol)
   Genes: (ERR2230110.contigs.RAST.CDS.288 or ERR2230110.contigs.RAST.CDS.2575) and unknown genes

2. 3-dehydroquinate synthase, EC 4.2.3.4
   2-Dehydro-3-deoxy-D-arabino-heptonate 7-phosphate => 3-Dehydroquinate + phosphate  (cytosol)
   Genes: ERR2230110.contigs.RAST.CDS.3314

3. 3-dehydroquinate dehydratase, irreversible, EC 4.2.1.10
   3-Dehydroquinate => 3-Dehydroshikimate + H2O  (cytosol)
   Genes: ERR2230110.contigs.RAST.CDS.950

4. shikimate dehydrogenase, EC 1.1.1.25
   3-Dehydroshikimate + H+ + NADPH <=> NADP+ + Shikimate  (cytosol)
   Genes: ERR2230110.contigs.RAST.CDS.954 or ERR2230110.contigs.RAST.CDS.957

5. shikimate kinase, EC 2.7.1.71
   ATP + Shikimate => ADP + H+ + Shikimate 5-phosphate  (cytosol)
   Genes: ERR2230110.contigs.RAST.CDS.2866 or ERR2230110.contigs.RAST.CDS.937 or ERR2230110.contigs.RAST.CDS.429

6. 3-phosphoshikimate 1-carboxyvinyltransferase, EC 2.5.1.19
   Phosphoenolpyruvate + Shikimate 5-phosphate <=> 5-O-(1-Carboxyvinyl)-3-phosphoshikimate + phosphate  (cytosol)
   Genes: ERR2230110.contigs.RAST.CDS.3200

7. chorismate synthase, EC 4.2.3.5
   5-O-(1-Carboxyvinyl)-3-phosphoshikimate => chorismate + phosphate  (cytosol)
   Genes: ERR2230110.contigs.RAST.CDS.3129

8. L-arogenate:2-oxoglutarate aminotransferase, EC 2.6.1.57
   L-Arogenate + Oxaloacetate <=> L-aspartate + Prephenate  (cytosol)
   Genes: ERR2230110.contigs.RAST.CDS.1288

9. prephenate dehydratase, EC 4.2.1.51
   H+ + Prephenate => CO2 + H2O + keto-phenylpyruvate  (cytosol)
   Genes: ERR2230110.contigs.RAST.CDS.2031

10. Phenylalanine Transaminase, EC 2.6.1.1, 2.6.1.42, 2.6.1.5, 2.6.1.57, 2.6.1.58, 2.6.1.9
   2-Oxoglutarate + L-phenylalanine <=> L-glutamate + keto-phenylpyruvate  (cytosol)
   Genes: ERR2230110.contigs.RAST.CDS.1288 or (ERR2230110.contigs.RAST.CDS.919 and unknown gene)

Subsystem: Phenylalanine metabolism